model_Lplantarum_diamond_auto (BioSystemsUM/merlinv4_paper): Glycine, serine and threonine metabolism
Organism: Lactiplantibacillus plantarum WCFS1
23 reactions and 25 genes.

1. L-Homoserine + NADP+ <=> L-Aspartate 4-semialdehyde + NADPH + H+ (R01775__in), EC 1.1.1.3
   NADP+ + L-Homoserine <=> H+ + L-Aspartate 4-semialdehyde + NADPH  (inside)
   Genes: lp_2535 or lp_0571

2. L-Homoserine + NAD+ <=> L-Aspartate 4-semialdehyde + NADH + H+ (R01773__in), EC 1.1.1.3
   NAD+ + L-Homoserine <=> H+ + L-Aspartate 4-semialdehyde + NADH  (inside)
   Genes: lp_2535 or lp_0571

3. L-Aspartate 4-semialdehyde + Orthophosphate + NADP+ <=> 4-Phospho-L-aspartate + NADPH + H+ (R02291__in), EC 1.2.1.11
   NADP+ + L-Aspartate 4-semialdehyde + Orthophosphate <=> H+ + 4-Phospho-L-aspartate + NADPH  (inside)
   Genes: lp_2570 or lp_1346

4. ATP + L-Aspartate <=> ADP + 4-Phospho-L-aspartate (R00480__in), EC 2.7.2.4
   L-Aspartate + ATP <=> ADP + 4-Phospho-L-aspartate  (inside)
   Genes: lp_0979

5. 2-Phospho-D-glycerate <=> 3-Phospho-D-glycerate (R01518__in), EC 5.4.2.12, 5.4.2.11
   2-Phospho-D-glycerate <=> 3-Phospho-D-glycerate  (inside)
   Genes: lp_3170 or lp_0597

6. ATP + D-Glycerate <=> ADP + 3-Phospho-D-glycerate (R01514__in), EC 2.7.1.31
   D-Glycerate + ATP <=> ADP + 3-Phospho-D-glycerate  (inside)
   Genes: lp_3266

7. 3-Phospho-D-glycerate + NAD+ <=> 3-Phosphonooxypyruvate + NADH + H+ (R01513__in), EC 1.1.1.95
   NAD+ + 3-Phospho-D-glycerate <=> 3-Phosphonooxypyruvate + H+ + NADH  (inside)
   Genes: lp_0203

8. O-Phospho-L-serine + 2-Oxoglutarate <=> 3-Phosphonooxypyruvate + L-Glutamate (R04173__in), EC 2.6.1.52
   O-Phospho-L-serine + 2-Oxoglutarate <=> 3-Phosphonooxypyruvate + L-Glutamate  (inside)
   Genes: lp_0204

9. Choline + NAD+ <=> Betaine aldehyde + NADH + H+ (R08557__in), EC 1.1.1.1
   Choline + NAD+ <=> H+ + Betaine aldehyde + NADH  (inside)
   Genes: lp_1665 or lp_3662 or lp_3054

10. Betaine aldehyde + NADP+ + H2O <=> Betaine + NADPH + 2 H+ (R02566__in), EC 1.2.1.8
   H2O + Betaine aldehyde + NADP+ <=> 2 H+ + Betaine + NADPH  (inside)
   Genes: lp_3092

11. Betaine aldehyde + NAD+ + H2O <=> Betaine + NADH + 2 H+ (R02565__in), EC 1.2.1.8
   H2O + Betaine aldehyde + NAD+ <=> 2 H+ + Betaine + NADH  (inside)
   Genes: lp_3092

12. Choline + NADP+ <=> Betaine aldehyde + NADPH + H+ (R08558__in), EC 1.1.1.1
   Choline + NADP+ <=> H+ + Betaine aldehyde + NADPH  (inside)
   Genes: lp_3662 or lp_1665 or lp_3054

13. Aminoacetone + CO2 <=> L-2-Amino-3-oxobutanoic acid (R03758__in), EC 1.1.1.381
   Aminoacetone + CO2 <=> L-2-Amino-3-oxobutanoic acid  (inside)

14. L-Threonine + NAD+ <=> L-2-Amino-3-oxobutanoic acid + NADH + H+ (R01465__in), EC 1.1.1.103
   L-Threonine + NAD+ <=> H+ + L-2-Amino-3-oxobutanoic acid + NADH  (inside)
   Genes: lp_3545

15. ATP + L-Homoserine <=> ADP + O-Phospho-L-homoserine (R01771__in), EC 2.7.1.39
   ATP + L-Homoserine <=> ADP + O-Phospho-L-homoserine  (inside)
   Genes: lp_0572

16. O-Phospho-L-homoserine + H2O <=> L-Threonine + Orthophosphate (R01466__in), EC 4.2.3.1
   H2O + O-Phospho-L-homoserine <=> L-Threonine + Orthophosphate  (inside)
   Genes: lp_2758

17. Dihydrolipoylprotein + NAD+ <=> Lipoylprotein + NADH + H+ (R03815__in), EC 1.8.1.4
   Dihydrolipoylprotein + NAD+ <=> H+ + NADH + Lipoylprotein  (inside)
   Genes: lp_2151

18. D-Glycerate + NAD+ <=> Hydroxypyruvate + NADH + H+ (R01388__in), EC 1.1.1.81, 1.1.1.29, 1.1.1.26
   D-Glycerate + NAD+ <=> H+ + NADH + Hydroxypyruvate  (inside)
   Genes: lp_0785

19. D-Glycerate + NADP+ <=> Hydroxypyruvate + NADPH + H+ (R01392__in), EC 1.1.1.79, 1.1.1.81
   D-Glycerate + NADP+ <=> H+ + NADPH + Hydroxypyruvate  (inside)
   Genes: lp_0785 or lp_0785

20. 5,10-Methylenetetrahydrofolate + Glycine + H2O <=> Tetrahydrofolate + L-Serine (R00945__in), EC 2.1.2.1
   Glycine + H2O + 5,10-Methylenetetrahydrofolate <=> L-Serine + Tetrahydrofolate  (inside)
   Genes: lp_2375

21. L-Serine + Indoleglycerol phosphate <=> L-Tryptophan + D-Glyceraldehyde 3-phosphate + H2O (R02722__in), EC 4.2.1.20
   Indoleglycerol phosphate + L-Serine <=> H2O + L-Tryptophan + D-Glyceraldehyde 3-phosphate  (inside)
   Genes: lp_1657 or (lp_1658 and lp_1657)

22. L-Serine <=> Pyruvate + Ammonia (R00220__in), EC 4.3.1.19, 4.3.1.17
   L-Serine <=> Ammonia + Pyruvate  (inside)
   Genes: lp_0505 or lp_0506

23. D-Serine <=> Pyruvate + Ammonia (R00221__in), EC 4.3.1.18
   D-Serine <=> Ammonia + Pyruvate  (inside)
   Genes: lp_2776

Genes: lp_2535, lp_0571, lp_3170, lp_0597, lp_1665, lp_3662, lp_3054, lp_3092, lp_3266, lp_0572, lp_2151, lp_0203, lp_2570, lp_1346, lp_1657, lp_1658, lp_0785, lp_2375, lp_0505, lp_0506, lp_2758, lp_2776, lp_0204, lp_0979, lp_3545